# Cardiolipin Biosynthesis CL(12:0/a-13:0/i-14:0/a-15:0) (SMP0191956)

Organism: Homo sapiens
Category: Metabolite Pathway / Metabolic

## Summary
Cardiolipin (CL) is an important component of the inner mitochondrial membrane where it constitutes about 20% of the total lipid composition. It is essential for the optimal function of numerous enzymes that are involved in mitochondrial energy metabolism (Wikipedia). Cardiolipin biosynthesis occurs mainly in the mitochondria, but there also exists an alternative synthesis route for CDP-diacylglycerol that takes place in the endoplasmic reticulum. This second route may supplement this pathway. All membrane-localized enzymes are coloured dark green in the image. First, dihydroxyacetone phosphate (or glycerone phosphate) from glycolysis is used by the cytosolic enzyme glycerol-3-phosphate dehydrogenase [NAD(+)] to synthesize sn-glycerol 3-phosphate. Second, the mitochondrial outer membrane enzyme glycerol-3-phosphate acyltransferase esterifies an acyl-group to the sn-1 position of sn-glycerol 3-phosphate to form 1-acyl-sn-glycerol 3-phosphate (lysophosphatidic acid or LPA). Third, the enzyme 1-acyl-sn-glycerol-3-phosphate acyltransferase converts LPA into phosphatidic acid (PA or 1,2-diacyl-sn-glycerol 3-phosphate) by esterifying an acyl-group to the sn-2 position of the glycerol backbone. PA is then transferred to the inner mitochondrial membrane to continue cardiolipin synthesis. Fourth, magnesium-dependent phosphatidate cytidylyltransferase catalyzes the conversion of PA into CDP-diacylglycerol. Fifth, CDP-diacylglycerol--glycerol-3-phosphate 3-phosphatidyltransferase synthesizes phosphatidylglycerophosphate (PGP). Sixth, phosphatidylglycerophosphatase and protein-tyrosine phosphatase dephosphorylates PGP to form phosphatidylglycerol (PG). Last, cardiolipin synthase catalyzes the synthesis of cardiolipin by transferring a phosphatidyl group from a second CDP-diacylglycerol to PG. It requires a divalent metal cation cofactor.

## Reactions among these elements
1. Dihydroxyacetone phosphate + NADH => Glycerol 3-phosphate + NAD; enzyme: Glycerol-3-phosphate dehydrogenase [NAD(+)], cytoplasmic (GPD1)
2. Lauroyl-CoA + Glycerol 3-phosphate => Coenzyme A + LysoPA(12:0/0:0); enzyme: Glycerol-3-phosphate acyltransferase (GPAM), glycerol-3-phosphate acyltransferase

## Proteins
Glycerol-3-phosphate dehydrogenase [NAD(+)], cytoplasmic (GPD1, P21695); 1-Acyl-sn-glycerol-3-phosphate acyltransferase epsilon (AGPAT5, Q9NUQ2); Phosphatidate cytidylyltransferase 2 (CDS2, O95674); CDP-diacylglycerol--glycerol-3-phosphate 3-phosphatidyltransferase, mitochondrial (PGS1, Q32NB8); Phosphatidylglycerophosphatase and protein-tyrosine phosphatase 1 (PTPMT1, Q8WUK0); Cardiolipin synthase (CRLS1, Q9UJA2); Glycerol-3-phosphate acyltransferase

## Genes in the diagram
GPAM

## Metabolites
Anteisotridecanoyl-CoA; CDP-DG(i-14:0/a-15:0); Coenzyme A; Cytidine monophosphate; Cytidine triphosphate; Dihydroxyacetone phosphate; Glycerol 3-phosphate; Hydrogen Ion; Lauroyl-CoA; LysoPA(12:0/0:0); NAD; NADH; PG(16:0/16:0); Phosphate; Pyrophosphate; Water

## References
PMID 16678169, PMID 21173190, PMID 22409430, PMID 16460752, PMID 24549054, PMID 7772607, PMID 14702039, PMID 17974005